One subsystem of 257309.4 (emmamglass/PATHGENN), a genome-scale metabolic model of Corynebacterium diphtheriae NCTC 13129: 13 reactions and 10 genes.
The model file names no subsystems; reactions are grouped by the subsystem or pathway that their identifiers have in BiGG, VMH, KEGG or MetaCyc, so a group may be only a fragment of its pathway.
The model names genes by KEGG entries, such as cdz:CD31A_2191. These are probably homologs, not this organism's own genes.

reaction | equation | compartment | EC | gene rule | PMID
chitobiose N-acetylglucosaminohydrolase | Chitobiose + H2O <-> 2 N-Acetyl-beta-D-glucosamine | cytosol | 3.2.1.52 | cdz:CD31A_2191 or aak:AA2016_0161 | -
UDP-N-acetylmuramate:NADP+ oxidoreductase | UDP-MurNAc + NADP <-> NADPH + H+ + UDP-N-acetylglucosamine enolpyruvate | cytosol | 1.1.1.158, 1.3.1.98 | cdi:DIP0384 | -
UDP-N-acetylmuramate:NADP+ oxidoreductase | UDP-MurNAc + NAD <-> NADH + H+ + UDP-N-acetylglucosamine enolpyruvate | cytosol | 1.1.1.158, 1.3.1.98 | cdi:DIP0384 | -
CDP-4-dehydro-3,6-dideoxy-D-glucose:NAD+ 3-oxydoreductase | CDP-4-dehydro-3,6-dideoxy-D-glucose + H2O + NAD <-> CDP-4-dehydro-6-deoxy-D-glucose + NADH + H+ | cytosol | 1.17.1.1 | afi:Acife_2067 | -
CDP-4-dehydro-3,6-dideoxy-D-glucose:NADP+ 3-oxydoreductase | H2O + NADP + CDP-4-dehydro-3,6-dideoxy-D-glucose <-> NADPH + H+ + CDP-4-dehydro-6-deoxy-D-glucose | cytosol | 1.17.1.1 | afi:Acife_2067 | -
N-Acetyl-D-glucosamine 6-phosphate 2-epimerase | N-Acetyl-D-glucosamine 6-phosphate <-> N-Acetylmannosamine 6-phosphate | cytosol | 5.1.3.9 | cdi:DIP0519 | -
N-Acetyl-D-glucosamine-6-phosphate amidohydrolase | H2O + N-Acetyl-D-glucosamine 6-phosphate <-> Acetate + D-Glucosamine phosphate | cytosol | 3.5.1.25 | cdi:DIP0520 | -
D-Glucosamine-6-Phosphate Aminohydrolase (Ketol Isomerizing) | H2O + D-Glucosamine phosphate <-> NH3 + 6-O-phosphonato-beta-D-fructofuranose | cytosol | 3.5.99.6 | cdi:DIP0521 | -
Phosphoglucosamine Mutase | D-Glucosamine phosphate <-> D-Glucosamine1-phosphate | cytosol | 5.4.2.10 | cdp:CD241_0500 | -
Glucosamine-1-Phosphate N-Acetyltransferase | D-Glucosamine1-phosphate + Acetyl-CoA -> CoA + H+ + N-Acetyl-D-glucosamine1-phosphate | cytosol | 2.3.1.157 | cdi:DIP0904 | -
Udp-N-Acetylglucosamine Diphosphorylase | N-Acetyl-D-glucosamine1-phosphate + UTP <-> PPi + UDP-N-acetylglucosamine | cytosol | 2.7.7.23 | cdi:DIP0904 | -
Phosphoenolpyruvate:Udp-N-Acetyl-D-Glucosamine 1-Carboxyvinyl-Transferase | UDP-N-acetylglucosamine + Phosphoenolpyruvate -> UDP-N-acetylglucosamine enolpyruvate + Phosphate | cytosol | 2.5.1.7 | cdi:DIP1887 | -
UDP-N-acetyl-D-glucosamine 2-epimerase | UDP-N-acetylglucosamine -> UDP-N-acetyl-D-mannosamine | cytosol | 5.1.3.14 | - | -

Subsystem: Amino sugar and nucleotide sugar metabolism